One subsystem of SRR9220087.asm1 (Gibbons-Lab/2021_microbiome_course_data), a genome-scale metabolic model of an organism or community that the file does not name: 23 reactions and 1 gene.
The model file names no subsystems; reactions are grouped by the subsystem or pathway that their identifiers have in BiGG, VMH, KEGG or MetaCyc, so a group may be only a fragment of its pathway.

1. 3 Hydroxyacyl ACPCoA Transacylase
   (R)-3-Hydroxyoctanoyl-[acyl-carrier protein] + CoA ⇌ Acyl carrier protein + (R)-Hydroxyoctanoyl-CoA  (cytosol)

2. 3R  3 Hydroxyacyl CoANADP oxidoreductase, EC 1.1.1.36
   3-Oxooctanoyl-CoA + H+ + NADPH ⇌ (R)-Hydroxyoctanoyl-CoA + NADP+  (cytosol)
   Genes: k141_10_24

3. R 3 Hydroxyacid Acyl CoA Synthetase  C101
   3 Hydroxy 4Z decenic acid + ATP + CoA → 3 Hydroxy 4Z decenoyl CoA + AMP + Diphosphate  (cytosol)

4. 3 hydroxyacyl Coa dehydratase   R  3 hydroxy  4Z  decenyl CoA
   3 Hydroxy 4Z decenoyl CoA ⇌ 2 trans 4 cis decadienoyl CoA + H2O  (cytosol)

5. 3R  3 Hydroxyacyl CoANADP oxidoreductase, EC 1.1.1.36
   3-Oxodecanoyl-CoA + H+ + NADPH ⇌ (R)-Hydroxydecanoyl-CoA + NADP+  (cytosol)
   Genes: k141_10_24

6. R  Hydroxyacyl CoANADP oxidoreductase
   3-Oxododecanoyl-CoA + H+ + NADPH ⇌ (R)-3-Hydroxydodecanoyl-CoA + NADP+  (cytosol)
   Genes: k141_10_24

7. R  Hydroxyacyl CoANADP oxidoreductase
   3 oxo 5Z dodedecenyl CoA + H+ + NADPH ⇌ (R)-Hydroxydodecanoyl-5-en-CoA + NADP+  (cytosol)
   Genes: k141_10_24

8. R  Hydroxyacyl CoANADP oxidoreductase
   3 oxo 6Z dodedecenyl CoA + H+ + NADPH ⇌ 3 hydroxy 6Z dodedecenyl CoA + NADP+  (cytosol)
   Genes: k141_10_24

9. 3R  3 Hydroxyacyl CoANADP oxidoreductase, EC 1.1.1.36
   3-Oxotetradecanoyl-CoA + H+ + NADPH ⇌ (R)-3-hydroxytetradecanoyl-coa + NADP+  (cytosol)
   Genes: k141_10_24

10. R  Hydroxyacyl CoANADP oxidoreductase
   3 oxo 5Z tetradecenyl CoA + H+ + NADPH ⇌ 3 hydroxy 5Z tetradecenyl CoA + NADP+  (cytosol)
   Genes: k141_10_24

11. R  Hydroxyacyl CoANADP oxidoreductase
   3 oxo 7Z tetradecenyl CoA + H+ + NADPH ⇌ (R)-3-hydroxy-cis-myristol-7-eoyl-CoA + NADP+  (cytosol)
   Genes: k141_10_24

12. R  Hydroxyacyl CoANADP oxidoreductase
   3 oxo 5Z 8Z tetradec dienyl CoA + H+ + NADPH ⇌ 3 hydroxy 5Z 8Z tetradecedienyl CoA + NADP+  (cytosol)
   Genes: k141_10_24

13. 3R  3 Hydroxyacyl CoANADP oxidoreductase, EC 1.1.1.36
   3-Oxohexanoyl-CoA + H+ + NADPH ⇌ (R)-Hydroxyhexanoyl-CoA + NADP+  (cytosol)
   Genes: k141_10_24

14. 3R  3 Hydroxyacyl CoANADP oxidoreductase
   3 oxoheptanoyl CoA + H+ + NADPH ⇌ 3 Hydroxyheptanoyl CoA + NADP+  (cytosol)
   Genes: k141_10_24

15. 3R  3 Hydroxyacyl CoANADP oxidoreductase
   3 Oxononanoyl CoA + H+ + NADPH ⇌ 3 Hydroxynonanoyl CoA + NADP+  (cytosol)
   Genes: k141_10_24

16. R  Hydroxyacyl CoANADP oxidoreductase
   3 Oxophenyldecanoyl CoA + H+ + NADPH ⇌ 3 Hydroxyphenyldecanoyl CoA + NADP+  (cytosol)
   Genes: k141_10_24

17. R  Hydroxyacyl CoANADP oxidoreductase
   3 Oxophenylbutanoyl CoA + H+ + NADPH ⇌ 3 Hydroxyphenylbutanoyl CoA + NADP+  (cytosol)
   Genes: k141_10_24

18. R  Hydroxyacyl CoANADP oxidoreductase
   3 Oxophenylpentanoyl CoA + H+ + NADPH ⇌ 3 Hydroxyphenylpentanoyl CoA + NADP+  (cytosol)
   Genes: k141_10_24

19. R  Hydroxyacyl CoANADP oxidoreductase
   3 Oxophenylhexanoyl CoA + H+ + NADPH ⇌ 3 Hydroxyphenylhexanoyl CoA + NADP+  (cytosol)
   Genes: k141_10_24

20. R  Hydroxyacyl CoANADP oxidoreductase
   3 Oxophenylheptanoyl CoA + H+ + NADPH ⇌ 3 Hydroxyphenylheptanoyl CoA + NADP+  (cytosol)
   Genes: k141_10_24

21. R  Hydroxyacyl CoANADP oxidoreductase
   3 Oxophenyloctanoyl CoA + H+ + NADPH ⇌ 3 Hydroxyphenyloctanoyl CoA + NADP+  (cytosol)
   Genes: k141_10_24

22. R  Hydroxyacyl CoANADP oxidoreductase
   3 Oxophenylnonanoyl CoA + H+ + NADPH ⇌ 3 Hydroxyphenylnonanoyl CoA + NADP+  (cytosol)
   Genes: k141_10_24

23. R  Hydroxyacyl CoANADP oxidoreductase
   3 Oxo 6 acetylthiohexanoyl CoA + H+ + NADPH ⇌ 3 Hydroxy 6 acetylthiohexanoyl CoA + NADP+  (cytosol)
   Genes: k141_10_24

Subsystem: PHAs Metabolism